KBase model GCF_000227665.2: Glycerophospholipid metabolism
Organism: Thiomicrospira aerophila AL3
51 reactions and 9 genes.
The model file names no subsystems; reactions are grouped by the subsystem or pathway that their identifiers have in BiGG, VMH, KEGG or MetaCyc, so a group may be only a fragment of its pathway.

1. sn-Glycerol-3-phosphate:NADP+ 2-oxidoreductase (rxn00612_c0), EC 1.1.1.94
   NADP + Glycerol-3-phosphate <-> NADPH + H+ + Glycerone-phosphate  (cytosol)
   Genes: THIAE_RS01455

2. sn-Glycerol-3-phosphate:NAD+ 2-oxidoreductase (rxn00611_c0), EC 1.1.1.8, 1.1.1.94
   NAD + Glycerol-3-phosphate <-> NADH + H+ + Glycerone-phosphate  (cytosol)
   Genes: THIAE_RS01455

3. glycerol-3-phosphate acyltransferase (C18:0) (rxn08551_c0), EC 2.3.1.15
   H+ + Glycerol-3-phosphate + Octadecanoyl-ACP -> ACP + 1-octadecanoyl-sn-glycerol 3-phosphate  (cytosol)
   Genes: THIAE_RS03085 and THIAE_RS08455

4. 1-octadecanoyl-sn-glycerol 3-phosphate O-acyltransferase (n-C18:0) (rxn08088_c0), EC 2.3.1.51
   2 H+ + Octadecanoyl-ACP + 1-octadecanoyl-sn-glycerol 3-phosphate -> ACP + 1,2-dioctadecanoyl-sn-glycerol 3-phosphate  (cytosol)
   Genes: THIAE_RS02870

5. CDP-diacylglycerol synthetase (n-C18:0) (rxn08311_c0), EC 2.7.7.41
   CTP + 1,2-dioctadecanoyl-sn-glycerol 3-phosphate <-> PPi + H+ + CDP-1,2-dioctadecanoylglycerol  (cytosol)
   Genes: THIAE_RS03970

6. Phosphatidylserine syntase (n-C18:0) (rxn09210_c0), EC 2.7.8.8
   L-Serine + CDP-1,2-dioctadecanoylglycerol -> CMP + 2 H+ + phosphatidylserine dioctadecanoyl  (cytosol)
   Genes: THIAE_RS01290

7. Phosphatidylserine decarboxylase (n-C18:0) (rxn09202_c0), EC 4.1.1.65
   2 H+ + phosphatidylserine dioctadecanoyl <-> CO2 + phosphatidylethanolamine dioctadecanoyl  (cytosol)
   Genes: THIAE_RS05520

8. Phosphatidylglycerol synthase (n-C18:0) (rxn09113_c0), EC 2.7.8.5
   Glycerol-3-phosphate + CDP-1,2-dioctadecanoylglycerol <-> CMP + Phosphatidylglycerophosphate dioctadecanoyl  (cytosol)
   Genes: THIAE_RS05050

9. phosphatidylglycerol phosphate phosphatase (n-C18:0) (rxn09106_c0), EC 3.1.3.27
   H2O + Phosphatidylglycerophosphate dioctadecanoyl -> Phosphate + H+ + Phosphatidylglycerol dioctadecanoyl  (cytosol)
   Genes: THIAE_RS05510

10. glycerol-3-phosphate acyltransferase (C12:0) (rxn08546_c0), EC 2.3.1.15
   Glycerol-3-phosphate + Dodecanoyl-ACP -> ACP + 1-dodecanoyl-sn-glycerol 3-phosphate  (cytosol)
   Genes: THIAE_RS03085 and THIAE_RS08455

11. 1-tetradecanoyl-sn-glycerol 3-phosphate O-acyltransferase (n-C12:0) (rxn08083_c0), EC 2.3.1.51
   H+ + Dodecanoyl-ACP + 1-dodecanoyl-sn-glycerol 3-phosphate -> ACP + 1,2-didodecanoyl-sn-glycerol 3-phosphate  (cytosol)
   Genes: THIAE_RS02870

12. CDP-diacylglycerol synthetase (n-C12:0) (rxn08306_c0), EC 2.7.7.41
   CTP + 1,2-didodecanoyl-sn-glycerol 3-phosphate <-> PPi + H+ + CDP-1,2-didodecanoylglycerol  (cytosol)
   Genes: THIAE_RS03970

13. Phosphatidylserine syntase (n-C12:0) (rxn09205_c0), EC 2.7.8.8
   L-Serine + CDP-1,2-didodecanoylglycerol -> CMP + 2 H+ + phosphatidylserine didodecanoyl  (cytosol)
   Genes: THIAE_RS01290

14. Phosphatidylserine decarboxylase (n-C12:0) (rxn09197_c0), EC 4.1.1.65
   2 H+ + phosphatidylserine didodecanoyl <-> CO2 + phosphatidylethanolamine didodecanoyl  (cytosol)
   Genes: THIAE_RS05520

15. Phosphatidylglycerol synthase (n-C12:0) (rxn09108_c0), EC 2.7.8.5
   Glycerol-3-phosphate + CDP-1,2-didodecanoylglycerol <-> CMP + Phosphatidylglycerophosphate didodecanoyl  (cytosol)
   Genes: THIAE_RS05050

16. phosphatidylglycerol phosphate phosphatase (n-C14:0) (rxn09101_c0), EC 3.1.3.27
   H2O + Phosphatidylglycerophosphate didodecanoyl -> Phosphate + H+ + Phosphatidylglycerol didodecanoyl  (cytosol)
   Genes: THIAE_RS05510

17. glycerol-3-phosphate acyltransferase (C14:0) (rxn08547_c0), EC 2.3.1.15
   Glycerol-3-phosphate + Myristoyl-ACP -> ACP + 1-tetradecanoyl-sn-glycerol 3-phosphate  (cytosol)
   Genes: THIAE_RS08455 and THIAE_RS03085

18. 1-tetradecanoyl-sn-glycerol 3-phosphate O-acyltransferase (n-C14:0) (rxn08084_c0), EC 2.3.1.51
   H+ + Myristoyl-ACP + 1-tetradecanoyl-sn-glycerol 3-phosphate -> ACP + 1,2-ditetradecanoyl-sn-glycerol 3-phosphate  (cytosol)
   Genes: THIAE_RS02870

19. CDP-diacylglycerol synthetase (n-C14:0) (rxn08307_c0), EC 2.7.7.41
   CTP + 1,2-ditetradecanoyl-sn-glycerol 3-phosphate <-> PPi + H+ + CDP-1,2-ditetradecanoylglycerol  (cytosol)
   Genes: THIAE_RS03970

20. Phosphatidylserine syntase (n-C14:0) (rxn09206_c0), EC 2.7.8.8
   L-Serine + CDP-1,2-ditetradecanoylglycerol -> CMP + 2 H+ + phosphatidylserine ditetradecanoyl  (cytosol)
   Genes: THIAE_RS01290

21. Phosphatidylserine decarboxylase (n-C14:0) (rxn09198_c0), EC 4.1.1.65
   2 H+ + phosphatidylserine ditetradecanoyl <-> CO2 + phosphatidylethanolamine ditetradecanoyl  (cytosol)
   Genes: THIAE_RS05520

22. Phosphatidylglycerol synthase (n-C14:0) (rxn09109_c0), EC 2.7.8.5
   Glycerol-3-phosphate + CDP-1,2-ditetradecanoylglycerol <-> CMP + Phosphatidylglycerophosphate ditetradecanoyl  (cytosol)
   Genes: THIAE_RS05050

23. phosphatidylglycerol phosphate phosphatase (n-C14:0) (rxn09102_c0), EC 3.1.3.27
   H2O + Phosphatidylglycerophosphate ditetradecanoyl -> Phosphate + H+ + Phosphatidylglycerol ditetradecanoyl  (cytosol)
   Genes: THIAE_RS05510

24. glycerol-3-phosphate acyltransferase (C18:1) (rxn08552_c0), EC 2.3.1.15
   2 H+ + Glycerol-3-phosphate + Octadecenoyl-ACP -> ACP + 1-octadec-11-enoyl-sn-glycerol 3-phosphate  (cytosol)
   Genes: THIAE_RS03085 and THIAE_RS08455

25. 1-octadec-7-enoyl-sn-glycerol 3-phosphate O-acyltransferase (n-C18:1) (rxn08089_c0), EC 2.3.1.51
   H+ + Octadecenoyl-ACP + 1-octadec-11-enoyl-sn-glycerol 3-phosphate -> ACP + 1,2-dioctadec-11-enoyl-sn-glycerol 3-phosphate  (cytosol)
   Genes: THIAE_RS02870

26. CDP-diacylglycerol synthetase (n-C18:1) (rxn08312_c0), EC 2.7.7.41
   CTP + 1,2-dioctadec-11-enoyl-sn-glycerol 3-phosphate <-> PPi + H+ + CDP-1,2-dioctadec-11-enoylglycerol  (cytosol)
   Genes: THIAE_RS03970

27. Phosphatidylglycerol synthase (n-C18:1) (rxn09114_c0), EC 2.7.8.5
   Glycerol-3-phosphate + CDP-1,2-dioctadec-11-enoylglycerol <-> CMP + Phosphatidylglycerophosphate dioctadec-11-enoyl  (cytosol)
   Genes: THIAE_RS05050

28. phosphatidylglycerol phosphate phosphatase (n-C18:1) (rxn09107_c0), EC 3.1.3.27
   H2O + Phosphatidylglycerophosphate dioctadec-11-enoyl -> Phosphate + H+ + Phosphatidylglycerol dioctadec-11-enoyl  (cytosol)
   Genes: THIAE_RS05510

29. Phosphatidylserine syntase (n-C18:1) (rxn09211_c0), EC 2.7.8.8
   L-Serine + CDP-1,2-dioctadec-11-enoylglycerol -> CMP + 2 H+ + phosphatidylserine dioctadec-11-enoyl  (cytosol)
   Genes: THIAE_RS01290

30. Phosphatidylserine decarboxylase (n-C18:1) (rxn09203_c0), EC 4.1.1.65
   2 H+ + phosphatidylserine dioctadec-11-enoyl <-> CO2 + phosphatidylethanolamine dioctadec-11-enoyl  (cytosol)
   Genes: THIAE_RS05520

31. glycerol-3-phosphate acyltransferase (C14:1) (rxn08548_c0), EC 2.3.1.15
   2 H+ + Glycerol-3-phosphate + Tetradecenoyl-ACP -> ACP + 1-tetradec-7-enoyl-sn-glycerol 3-phosphate  (cytosol)
   Genes: THIAE_RS08455 and THIAE_RS03085

32. 1-tetradec-7-enoyl-sn-glycerol 3-phosphate O-acyltransferase (n-C14:1) (rxn08085_c0), EC 2.3.1.51
   H+ + Tetradecenoyl-ACP + 1-tetradec-7-enoyl-sn-glycerol 3-phosphate -> ACP + 1,2-ditetradec-7-enoyl-sn-glycerol 3-phosphate  (cytosol)
   Genes: THIAE_RS02870

33. CDP-diacylglycerol synthetase (n-C14:1) (rxn08308_c0), EC 2.7.7.41
   CTP + 1,2-ditetradec-7-enoyl-sn-glycerol 3-phosphate <-> PPi + H+ + CDP-1,2-ditetradec-7-enoylglycerol  (cytosol)
   Genes: THIAE_RS03970

34. Phosphatidylglycerol synthase (n-C14:1) (rxn09110_c0), EC 2.7.8.5
   Glycerol-3-phosphate + CDP-1,2-ditetradec-7-enoylglycerol <-> CMP + Phosphatidylglycerophosphate ditetradec-7-enoyl  (cytosol)
   Genes: THIAE_RS05050

35. phosphatidylglycerol phosphate phosphatase (n-C14:1) (rxn09103_c0), EC 3.1.3.27
   H2O + Phosphatidylglycerophosphate ditetradec-7-enoyl -> Phosphate + H+ + Phosphatidylglycerol ditetradec-7-enoyl  (cytosol)
   Genes: THIAE_RS05510

36. Phosphatidylserine syntase (n-C14:1) (rxn09207_c0), EC 2.7.8.8
   L-Serine + CDP-1,2-ditetradec-7-enoylglycerol -> CMP + 2 H+ + phosphatidylserine ditetradec-7-enoyl  (cytosol)
   Genes: THIAE_RS01290

37. Phosphatidylserine decarboxylase (n-C14:1) (rxn09199_c0), EC 4.1.1.65
   2 H+ + phosphatidylserine ditetradec-7-enoyl <-> CO2 + phosphatidylethanolamine ditetradec-7-enoyl  (cytosol)
   Genes: THIAE_RS05520

38. glycerol-3-phosphate acyltransferase (C16:1) (rxn08550_c0), EC 2.3.1.15
   2 H+ + Glycerol-3-phosphate + Hexadecenoyl-ACP -> ACP + 1-hexadec-9-enoyl-sn-glycerol 3-phosphate  (cytosol)
   Genes: THIAE_RS08455 and THIAE_RS03085

39. 1-hexadec-7-enoyl-sn-glycerol 3-phosphate O-acyltransferase (n-C16:1) (rxn08087_c0), EC 2.3.1.51
   H+ + Hexadecenoyl-ACP + 1-hexadec-9-enoyl-sn-glycerol 3-phosphate -> ACP + 1,2-dihexadec-9-enoyl-sn-glycerol 3-phosphate  (cytosol)
   Genes: THIAE_RS02870

40. CDP-diacylglycerol synthetase (n-C16:1) (rxn08310_c0), EC 2.7.7.41
   CTP + 1,2-dihexadec-9-enoyl-sn-glycerol 3-phosphate <-> PPi + H+ + CDP-1,2-dihexadec-9-enoylglycerol  (cytosol)
   Genes: THIAE_RS03970

41. Phosphatidylserine syntase (n-C16:1) (rxn09209_c0), EC 2.7.8.8
   L-Serine + CDP-1,2-dihexadec-9-enoylglycerol -> CMP + 2 H+ + phosphatidylserine dihexadec-9-enoyl  (cytosol)
   Genes: THIAE_RS01290

42. Phosphatidylserine decarboxylase (n-C16:1) (rxn09201_c0), EC 4.1.1.65
   2 H+ + phosphatidylserine dihexadec-9-enoyl <-> CO2 + phosphatidylethanolamine dihexadec-9enoyl  (cytosol)
   Genes: THIAE_RS05520

43. Phosphatidylglycerol synthase (n-C16:1) (rxn09112_c0), EC 2.7.8.5
   Glycerol-3-phosphate + CDP-1,2-dihexadec-9-enoylglycerol <-> CMP + Phosphatidylglycerophosphate dihexadec-9-enoyl  (cytosol)
   Genes: THIAE_RS05050

44. phosphatidylglycerol phosphate phosphatase (n-C16:1) (rxn09105_c0), EC 3.1.3.27
   H2O + Phosphatidylglycerophosphate dihexadec-9-enoyl -> Phosphate + H+ + Phosphatidylglycerol dihexadec-9-enoyl  (cytosol)
   Genes: THIAE_RS05510

45. glycerol-3-phosphate acyltransferase (C16:0) (rxn08549_c0), EC 2.3.1.15
   2 H+ + Glycerol-3-phosphate + Palmitoyl-ACP -> ACP + 1-hexadecanoyl-sn-glycerol 3-phosphate  (cytosol)
   Genes: THIAE_RS03085 and THIAE_RS08455

46. 1-hexadecanoyl-sn-glycerol 3-phosphate O-acyltransferase (n-C16:0) (rxn08086_c0), EC 2.3.1.51
   H+ + Palmitoyl-ACP + 1-hexadecanoyl-sn-glycerol 3-phosphate -> ACP + 1,2-dihexadecanoyl-sn-glycerol 3-phosphate  (cytosol)
   Genes: THIAE_RS02870

47. CDP-diacylglycerol synthetase (n-C16:0) (rxn08309_c0), EC 2.7.7.41
   CTP + 1,2-dihexadecanoyl-sn-glycerol 3-phosphate <-> PPi + H+ + CDP-1,2-dihexadecanoylglycerol  (cytosol)
   Genes: THIAE_RS03970

48. Phosphatidylglycerol synthase (n-C16:0) (rxn09111_c0), EC 2.7.8.5
   Glycerol-3-phosphate + CDP-1,2-dihexadecanoylglycerol <-> CMP + Phosphatidylglycerophosphate dihexadecanoyl  (cytosol)
   Genes: THIAE_RS05050

49. phosphatidylglycerol phosphate phosphatase (n-C16:0) (rxn09104_c0), EC 3.1.3.27
   H2O + Phosphatidylglycerophosphate dihexadecanoyl -> Phosphate + H+ + Phosphatidylglycerol dihexadecanoyl  (cytosol)
   Genes: THIAE_RS05510

50. Phosphatidylserine syntase (n-C16:0) (rxn09208_c0), EC 2.7.8.8
   L-Serine + CDP-1,2-dihexadecanoylglycerol -> CMP + 2 H+ + phosphatidylserine dihexadecanoyl  (cytosol)
   Genes: THIAE_RS01290

51. Phosphatidylserine decarboxylase (n-C16:0) (rxn09200_c0), EC 4.1.1.65
   2 H+ + phosphatidylserine dihexadecanoyl <-> CO2 + phosphatidylethanolamine dihexadecanoyl  (cytosol)
   Genes: THIAE_RS05520

Genes: THIAE_RS02870, THIAE_RS03970, THIAE_RS01290, THIAE_RS05520, THIAE_RS05510, THIAE_RS01455, THIAE_RS03085, THIAE_RS08455, THIAE_RS05050